# Cardiolipin Biosynthesis CL(i-13:0/a-17:0/21:0/24:0) (SMP0368141)

Organism: Homo sapiens
Category: Metabolite Pathway / Metabolic

## Summary
Cardiolipin (CL) is an important component of the inner mitochondrial membrane where it constitutes about 20% of the total lipid composition. It is essential for the optimal function of numerous enzymes that are involved in mitochondrial energy metabolism (Wikipedia). Cardiolipin biosynthesis occurs mainly in the mitochondria, but there also exists an alternative synthesis route for CDP-diacylglycerol that takes place in the endoplasmic reticulum. This second route may supplement this pathway. All membrane-localized enzymes are coloured dark green in the image. First, dihydroxyacetone phosphate (or glycerone phosphate) from glycolysis is used by the cytosolic enzyme glycerol-3-phosphate dehydrogenase [NAD(+)] to synthesize sn-glycerol 3-phosphate. Second, the mitochondrial outer membrane enzyme glycerol-3-phosphate acyltransferase esterifies an acyl-group to the sn-1 position of sn-glycerol 3-phosphate to form 1-acyl-sn-glycerol 3-phosphate (lysophosphatidic acid or LPA). Third, the enzyme 1-acyl-sn-glycerol-3-phosphate acyltransferase converts LPA into phosphatidic acid (PA or 1,2-diacyl-sn-glycerol 3-phosphate) by esterifying an acyl-group to the sn-2 position of the glycerol backbone. PA is then transferred to the inner mitochondrial membrane to continue cardiolipin synthesis. Fourth, magnesium-dependent phosphatidate cytidylyltransferase catalyzes the conversion of PA into CDP-diacylglycerol. Fifth, CDP-diacylglycerol--glycerol-3-phosphate 3-phosphatidyltransferase synthesizes phosphatidylglycerophosphate (PGP). Sixth, phosphatidylglycerophosphatase and protein-tyrosine phosphatase dephosphorylates PGP to form phosphatidylglycerol (PG). Last, cardiolipin synthase catalyzes the synthesis of cardiolipin by transferring a phosphatidyl group from a second CDP-diacylglycerol to PG. It requires a divalent metal cation cofactor.

## Reactions among these elements
1. Dihydroxyacetone phosphate + NADH => Glycerol 3-phosphate + NAD; catalysed by Glycerol-3-phosphate dehydrogenase [NAD(+)], cytoplasmic (GPD1)
2. Isotridecanoyl-CoA + Glycerol 3-phosphate => Coenzyme A + LysoPA(i-13:0/0:0); catalysed by Glycerol-3-phosphate acyltransferase (GPAM)
3. LysoPA(i-13:0/0:0) + Anteisoheptadecanoyl-CoA => PA(i-13:0/a-17:0) + Coenzyme A; catalysed by 1-Acyl-sn-glycerol-3-phosphate acyltransferase epsilon (AGPAT5)
4. Cytidine triphosphate + PA(i-13:0/a-17:0) => Pyrophosphate + CDP-DG(i-13:0/a-17:0); catalysed by Phosphatidate cytidylyltransferase 2 (CDS2)
5. CDP-DG(i-13:0/a-17:0) + Glycerol 3-phosphate => PGP(i-13:0/a-17:0) + Cytidine monophosphate; catalysed by CDP-diacylglycerol--glycerol-3-phosphate 3-phosphatidyltransferase, mitochondrial (PGS1)

## Proteins
Glycerol-3-phosphate dehydrogenase [NAD(+)], cytoplasmic (GPD1, P21695); 1-Acyl-sn-glycerol-3-phosphate acyltransferase epsilon (AGPAT5, Q9NUQ2); Phosphatidate cytidylyltransferase 2 (CDS2, O95674); CDP-diacylglycerol--glycerol-3-phosphate 3-phosphatidyltransferase, mitochondrial (PGS1, Q32NB8); Phosphatidylglycerophosphatase and protein-tyrosine phosphatase 1 (PTPMT1, Q8WUK0); Cardiolipin synthase (CRLS1, Q9UJA2); Glycerol-3-phosphate acyltransferase

## Genes in the diagram
GPAM

## Metabolites
Anteisoheptadecanoyl-CoA; CDP-DG(i-13:0/a-17:0); Coenzyme A; Cytidine monophosphate; Cytidine triphosphate; Dihydroxyacetone phosphate; Glycerol 3-phosphate; Hydrogen Ion; Isotridecanoyl-CoA; LysoPA(i-13:0/0:0); NAD; NADH; PA(i-13:0/a-17:0); PG(16:0/16:0); PGP(i-13:0/a-17:0); Phosphate; Pyrophosphate; Water

## References
PMID 16678169, PMID 21173190, PMID 22409430, PMID 16460752, PMID 24549054, PMID 7772607, PMID 14702039, PMID 17974005